Pathway: Biotin metabolism - Escherichia coli DH1
KEGG pathway edh00780
Organism: Escherichia coli DH1 (Prokaryotes > Bacteria > Enterobacteria > Escherichia)
Genes are placed on KEGG's reference pathway by orthology. The organism may not use every step.
Class: Metabolism > Metabolism of cofactors and vitamins

Biotin (vitamin H or vitamin B7) is the essential cofactor of biotin-dependent carboxylases, such as pyruvate carboxylase and acetyl-CoA carboxylase. Mammals cannot synthesize biotin, while in bacteria, fungi, and plants it is synthesized from pimelate thioester through different pathways. In E. coli and many organisms, pimelate thioester is derived from malonyl-ACP. The pathway starts with the methylation to malonyl-ACP methyl ester, followed by the fatty acid chain elongation cycle to form pimeloyl-ACP methyl ester, which is then demethylated to form pimeloyl-ACP. Pimeloyl-ACP is converted to biotin through the final four steps in the biotin bicyclic ring assembly, which are conserved among biotin-producing organisms. In B. subtilis, biotin is derived from pimeloyl-ACP formed by oxidative cleavage of long-chain acyl-ACPs. Some bacteria synthesize biotin from pimeloyl-CoA derived from pimelate. Biotin is covalently attached to biotin-dependent carboxylase by biotin protein ligase, also known as holocarboxylase synthase in mammals, to form an active holocarboxylase. After degradation of the biotinylated carboxylase into biocytin, it is further degraded by biotinidase to release free biotin, which is recycled in holocarboxylase synthesis. Biotin is catabolized by beta-oxidation of the valeric acid side chain or oxidation of sulfur in the heterocyclic ring.

Biotin biosynthesis, pimeloyl-ACP/CoA => biotin (module M00123, complete in this genome):
1) Pimeloyl-[acyl-carrier protein] => 8-Amino-7-oxononanoate. Pimeloyl-[acyl-carrier protein] + L-Alanine <=> 8-Amino-7-oxononanoate + Acyl-carrier protein + CO2 (R10124, EC 2.3.1.47). Catalysed by 8-amino-7-oxononanoate synthase: EcDH1_2866.
2) New starting compound: Pimeloyl-CoA => 8-Amino-7-oxononanoate. Pimeloyl-CoA + L-Alanine <=> 8-Amino-7-oxononanoate + CoA + CO2 (R03210, EC 2.3.1.47). Catalysed by 8-amino-7-oxononanoate synthase: EcDH1_2866.
3) 8-Amino-7-oxononanoate => 7,8-Diaminononanoate. S-Adenosyl-L-methionine + 8-Amino-7-oxononanoate <=> S-Adenosyl-4-methylthio-2-oxobutanoate + 7,8-Diaminononanoate (R03231, EC 2.6.1.62). Catalysed by adenosylmethionine---8-amino-7-oxononanoate aminotransferase: EcDH1_2868.
4) 7,8-Diaminononanoate => Dethiobiotin. ATP + 7,8-Diaminononanoate + CO2 <=> ADP + Orthophosphate + Dethiobiotin (R03182, EC 6.3.3.3). Catalysed by dethiobiotin synthetase: EcDH1_2050, EcDH1_2864.
5) Dethiobiotin => Biotin. Dethiobiotin + Sulfur donor + 2 S-Adenosyl-L-methionine + 2 e- + 2 H+ <=> Biotin + 2 L-Methionine + 2 5'-Deoxyadenosine (R01078, EC 2.8.1.6). Catalysed by biotin synthase: EcDH1_2867.

Pimeloyl-ACP biosynthesis, BioC-BioH pathway, malonyl-ACP => pimeloyl-ACP (module M00572, partly present):
1) Malonyl-[acyl-carrier protein] => Malonyl-[acp] methyl ester. S-Adenosyl-L-methionine + Malonyl-[acyl-carrier protein] <=> S-Adenosyl-L-homocysteine + Malonyl-[acp] methyl ester (R09543, EC 2.1.1.197). Catalysed by malonyl-CoA O-methyltransferase: EcDH1_2865.
2) Malonyl-[acp] methyl ester => 3-Ketoglutaryl-[acp] methyl ester. Malonyl-[acp] methyl ester + Malonyl-[acyl-carrier protein] <=> 3-Ketoglutaryl-[acp] methyl ester + CO2 + Acyl-carrier protein (R10115, EC 2.3.1.179, 2.3.1.41). Catalysed by 3-oxoacyl-[acyl-carrier-protein] synthase I: EcDH1_1333; 3-oxoacyl-[acyl-carrier-protein] synthase II: EcDH1_2552.
3) 3-Ketoglutaryl-[acp] methyl ester => 3-Hydroxyglutaryl-[acp] methyl ester. 3-Ketoglutaryl-[acp] methyl ester + NADPH + H+ <=> 3-Hydroxyglutaryl-[acp] methyl ester + NADP+ (R10116, EC 1.1.1.100). Catalysed by 3-oxoacyl-[acyl-carrier protein] reductase: EcDH1_2554.
4) 3-Hydroxyglutaryl-[acp] methyl ester => Enoylglutaryl-[acp] methyl ester. Reaction R10117. No gene is listed for this step.
5) Enoylglutaryl-[acp] methyl ester => Glutaryl-[acp] methyl ester. Enoylglutaryl-[acp] methyl ester + NADPH + H+ <=> Glutaryl-[acp] methyl ester + NADP+ (R10118, EC 1.3.1.10). Catalysed by enoyl-[acyl-carrier protein] reductase I: EcDH1_2358.
6) Glutaryl-[acp] methyl ester => 3-Ketopimeloyl-[acp] methyl ester. Glutaryl-[acp] methyl ester + Malonyl-[acyl-carrier protein] <=> 3-Ketopimeloyl-[acp] methyl ester + CO2 + Acyl-carrier protein (R10119, EC 2.3.1.179, 2.3.1.41). Catalysed by 3-oxoacyl-[acyl-carrier-protein] synthase I: EcDH1_1333; 3-oxoacyl-[acyl-carrier-protein] synthase II: EcDH1_2552.
7) 3-Ketopimeloyl-[acp] methyl ester => 3-Hydroxypimeloyl-[acp] methyl ester. 3-Ketopimeloyl-[acp] methyl ester + NADPH + H+ <=> 3-Hydroxypimeloyl-[acp] methyl ester + NADP+ (R10120, EC 1.1.1.100). Catalysed by 3-oxoacyl-[acyl-carrier protein] reductase: EcDH1_2554.
8) 3-Hydroxypimeloyl-[acp] methyl ester => Enoylpimeloyl-[acp] methyl ester. Reaction R10121. No gene is listed for this step.
9) Enoylpimeloyl-[acp] methyl ester => Pimeloyl-[acyl-carrier protein] methyl ester. Enoylpimeloyl-[acp] methyl ester + NADPH + H+ <=> Pimeloyl-[acyl-carrier protein] methyl ester + NADP+ (R10122, EC 1.3.1.10). Catalysed by enoyl-[acyl-carrier protein] reductase I: EcDH1_2358.
10) Pimeloyl-[acyl-carrier protein] methyl ester => Pimeloyl-[acyl-carrier protein]. Pimeloyl-[acyl-carrier protein] methyl ester + H2O <=> Pimeloyl-[acyl-carrier protein] + Methanol (R09725, EC 3.1.1.85). Catalysed by pimeloyl-[acyl-carrier protein] methyl ester esterase: EcDH1_0301.

Further reactions:
- 8-Amino-7-(carboxyamino)nonanoate => Dethiobiotin. 8-Amino-7-(carboxyamino)nonanoate + ATP <=> Dethiobiotin + ADP + Orthophosphate (R12934, EC 6.3.3.3). Catalysed by dethiobiotin synthetase: EcDH1_2050, EcDH1_2864.
- Biotin => Biotinyl-5'-AMP. ATP + Biotin <=> Diphosphate + Biotinyl-5'-AMP (R01074, EC 6.3.4.15). Catalysed by BirA family transcriptional regulator, biotin operon repressor / biotin---[acetyl-CoA-carboxylase] ligase: EcDH1_4017.
- Biotinyl-5'-AMP => Holo-[carboxylase]. Biotinyl-5'-AMP + Apo-[carboxylase] <=> AMP + Holo-[carboxylase] (R05145, EC 6.3.4.15). Catalysed by BirA family transcriptional regulator, biotin operon repressor / biotin---[acetyl-CoA-carboxylase] ligase: EcDH1_4017.
- Biotin sulfoxide => Biotin. Biotin sulfoxide + NADPH + H+ <=> Biotin + NADP+ + H2O (R10127, EC 1.-.-.-). Catalysed by biotin/methionine sulfoxide reductase: EcDH1_0161.

Modules complete in this genome:
- Biotin biosynthesis, pimeloyl-ACP/CoA => biotin (M00123)
